KBase model GCF_000236405.1: Lipopolysaccharide biosynthesis
Organism: Blattabacterium sp. (Cryptocercus punctulatus) str. Cpu
18 reactions and 1 gene.
The model file names no subsystems; reactions are grouped by the subsystem or pathway that their identifiers have in BiGG, VMH, KEGG or MetaCyc, so a group may be only a fragment of its pathway.

1. (R)-3-Hydroxytetradecanoly-[acyl-carrier-protein]:UDP-N-acetyl-glucosamine 3-O-(3-hydroxytetradecanoyl)transferase, EC 2.3.1.129
   UDP-N-acetylglucosamine + H+ + HMA -> UDP-3-O-(beta-hydroxymyristoyl)-N-acetylglucosamine + ACP  (cytosol)

2. UDP-3-O-[(3R)-3-hydroxymyristoyl]-N-acetylglucosamine amidohydrolase, EC 3.5.1.108
   H2O + UDP-3-O-(beta-hydroxymyristoyl)-N-acetylglucosamine -> Acetate + UDP-3-O-(beta-hydroxymyristoyl)-D-glucosamine  (cytosol)

3. (3R)-3-hydroxymyristoyl-[acyl-carrier protein]:UDP-3-O-[(3R)-3-hydroxymyristoyl]-alpha-D-glucosamine N-acetyltransferase, EC 2.3.1.191
   UDP-3-O-(beta-hydroxymyristoyl)-D-glucosamine + HMA -> UDP-2,3-bis(3-hydroxytetradecanoyl)glucosamine + ACP  (cytosol)

4. UDP-2,3-bis(3-hydroxytetradecanoyl)glucosamine:2,3-bis-(3-hydroxytetradecanoyl)-alpha-D-glucosaminyl-1-phosphate 2,3-bis(3-hydroxytetradecanoyl)-glucosaminyltransferase, EC 2.4.1.182
   UDP-2,3-bis(3-hydroxytetradecanoyl)glucosamine + Lipid X -> UDP + Lipid A disaccharide  (cytosol)

5. ATP:2,3,2',3'-tetrakis(3-hydroxytetradecanoyl)-D-glucosaminyl-beta-D-1,6-glucosaminyl-alpha-phosphate 4-O'-phosphotransferase, EC 2.7.1.130
   ATP + Lipid A disaccharide -> ADP + H+ + Lipid IV(A)  (cytosol)

6. CMP-3-deoxy-D-manno-oct-2-ulosonate:lipid IVA 3-deoxy-D-manno-oct-2-ulosonate transferase, EC 2.4.99.12
   CMP-KDO + Lipid IV(A) -> CMP + H+ + KDO-lipid IV(A)  (cytosol)

7. CMP-3-deoxy-D-manno-oct-2-ulosonate:(KDO)-lipid IVA 3-deoxy-D-manno-oct-2-ulosonate transferase, EC 2.4.99.13
   CMP-KDO + KDO-lipid IV(A) -> CMP + H+ + kdo2-lipid iva  (cytosol)

8. Endotoxin Synthesis (lauroyl transferase), EC 2.3.1.-, 2.3.1.241
   kdo2-lipid iva + Dodecanoyl-ACP -> Lauroyl-KDO2-lipid IV(A) + ACP  (cytosol)

9. Endotoxin Synthesis (myristoyl transferase), EC 2.3.1.-
   Lauroyl-KDO2-lipid IV(A) + Myristoyl-ACP -> kdo2-lipid a + ACP  (cytosol)

10. UDP-2,3-bis[(3R)-3-hydroxymyristoyl]-alpha-D-glucosamine 2,3-bis[(3R)-3-hydroxymyristoyl]-beta-D-glucosaminyl 1-phosphate phosphohydrolase, EC 3.6.1.54
   H2O + UDP-2,3-bis(3-hydroxytetradecanoyl)glucosamine -> 2 H+ + UMP + Lipid X  (cytosol)

11. phosphoenolpyruvate:D-arabinose-5-phosphate C-(1-carboxyvinyl)transferase (phosphate-hydrolysing, 2-carboxy-2-oxoethyl-forming), EC 2.5.1.55, 4.1.2.16
   H2O + Phosphoenolpyruvate + D-Arabinose5-phosphate -> Phosphate + 3-Deoxy-D-manno-octulosonate8-phosphate  (cytosol)

12. 3-Deoxy-D-manno-octulosonate-8-phosphate 8-phosphohydrolase, EC 3.1.3.45
   H2O + 3-Deoxy-D-manno-octulosonate8-phosphate -> Phosphate + KDO  (cytosol)
   Genes: BLBCPU_RS00945

13. CTP:3-deoxy-D-manno-octulosonate cytidylyltransferase, EC 2.7.7.38
   CTP + KDO -> PPi + H+ + CMP-KDO  (cytosol)

14. D-glycero-beta-D-manno-heptose-7-phosphate aldose-ketose-isomerase, EC 5.3.1.28
   Sedoheptulose7-phosphate -> D-Glycero-D-manno-heptose7-phosphate  (cytosol)

15. ATP:D-glycero-beta-D-manno-heptose 7-phosphate 1-phosphotransferase, EC 2.7.1.167
   ATP + D-Glycero-D-manno-heptose7-phosphate -> ADP + H+ + D-Glycero-D-manno-heptose1-7-bisphosphate  (cytosol)

16. D-glycero-beta-D-manno-heptose 1,7-bisphosphate 7-phosphohydrolase, EC 3.1.3.82
   H2O + D-Glycero-D-manno-heptose1-7-bisphosphate -> Phosphate + D-Glycero-D-manno-heptose1-phosphate  (cytosol)

17. ATP:D-glycero-beta-D-manno-heptose 1-phosphate adenylyltransferase, EC 2.7.7.70
   ATP + D-Glycero-D-manno-heptose1-phosphate -> PPi + ADP-D-glycero-D-manno-heptose  (cytosol)

18. ADP-D-glycero-D-manno-heptose 6-epimerase, EC 5.1.3.20
   ADP-D-glycero-D-manno-heptose -> ADP-L-glycero-D-manno-heptose  (cytosol)